AGORA2 Bacteroides fragilis CL07T12C05: Glycolysis/gluconeogenesis
Organism: Bacteroides fragilis CL07T12C05
31 reactions and 46 genes.

reaction | equation | compartment | EC | gene rule | PMID
alpha-D-Hexose 1-phosphate 1,6-phosphomutase | alpha-D-Hexose 1-phosphate ⇌ alpha-D-Hexose 6-phosphate | cytosol | - | HMPREF1056_RS06145 or WP_005798173.1 | -
alcohol dehydrogenase (ethanol) | Ethanol + NAD+ ⇌ Acetaldehyde + H+ + NADH | cytosol | 1.1.1.1, 1.1.1.71 | WP_005793368.1 or WP_005793368.1 | -
Aldehyde Dehydrogenase (Acetaldehyde, NAD) | Acetaldehyde + H2O + NAD+ → Acetate + 2 H+ + NADH | cytosol | 1.2.1.3, 1.2.1.5 | WP_032535266.1 or HMPREF1056_RS06410 | -
Acetyl Coenzyme A Synthetase | Acetate + ATP + CoA → Acetyl-CoA + AMP + Diphosphate | cytosol | 6.2.1.1 | - | -
pyruvate dehydrogenase (dihydrolipoamide) reversible | S-Acetyldihydrolipoamide + CoA ⇌ Acetyl-CoA + dihydrolipoamide | cytosol | 2.3.1.12 | HMPREF1056_RS14200 | -
pyruvate dehydrogenase (dihydrolipoamide dehydrogenase) | dihydrolipoamide + NAD+ → H+ + lipoamide + NADH | cytosol | 1.8.1.4 | (HMPREF1056_RS21470 or WP_005797088.1) or HMPREF1056_RS14210 or HMPREF1056_RS14790 | -
aldehyde dehydrogenase D glyceraldehyde NAD | D-Glyceraldehyde + H2O + NAD+ → D-glycerate + 2 H+ + NADH | cytosol | - | HMPREF1056_RS06410 or WP_032535266.1 | -
Enolase | D-Glycerate 2-phosphate ⇌ H2O + Phosphoenolpyruvate | cytosol | 4.2.1.11 | 997883.3.1269_3.peg | -
Pyruvate Kinase | ADP + H+ + Phosphoenolpyruvate → ATP + Pyruvate | cytosol | 2.7.1.40 | 997883.3.4304_36.peg | -
Pyruvate,phosphate dikinase. | ATP + phosphate + Pyruvate → AMP + H+ + Phosphoenolpyruvate + Diphosphate | cytosol | 2.7.9.1 | WP_005788068.1 or HMPREF1056_RS08855 | -
phosphoenolpyruvate synthase | ATP + H2O + Pyruvate → AMP + 2 H+ + Phosphoenolpyruvate + phosphate | cytosol | 2.7.9.2 | WP_005797879.1 or HMPREF1056_RS07295 | -
fructose-1-phosphate kinase | ATP + D-Fructose 1-phosphate → ADP + D-Fructose 1,6-bisphosphate + H+ | cytosol | 2.7.1.56 | WP_005786505.1 or HMPREF1056_RS14065 | -
Fructose-Bisphosphate Aldolase | D-Fructose 1,6-bisphosphate ⇌ Dihydroxyacetone phosphate + Glyceraldehyde 3-phosphate | cytosol | 4.1.2.13 | 997883.3.4065_4.peg or 997883.3.4116_5.peg | -
Triose-Phosphate Isomerase | Dihydroxyacetone phosphate ⇌ Glyceraldehyde 3-phosphate | cytosol | 5.3.1.1 | 997883.3.3691_45.peg | -
Glyceraldehyde-3-Phosphate Dehydrogenase | Glyceraldehyde 3-phosphate + NAD+ + phosphate ⇌ 3-Phospho-D-glyceroyl phosphate + H+ + NADH | cytosol | 1.2.1.12, 1.2.1.59 | - | -
Diphosphoglyceromutase | 3-Phospho-D-glyceroyl phosphate ⇌ 2,3-bisphosphonato-D-glycerate(5-) + H+ | cytosol | 5.4.2.4 | HMPREF1056_RS05625 | -
Phosphoglycerate Kinase | 3-Phospho-D-glycerate + ATP ⇌ 3-Phospho-D-glyceroyl phosphate + ADP | cytosol | 2.7.2.3 | 997883.3.4083_30.peg | -
Fructose-Bisphosphatase | D-Fructose 1,6-bisphosphate + H2O → D-Fructose 6-phosphate + phosphate | cytosol | 3.1.3.11 | 997883.3.1895_9.peg | -
beta-D-Glucose 6-phosphate ketol-isomerase | beta-D-glucose 6-phosphate ⇌ D-Fructose 6-phosphate | cytosol | 5.3.1.9 | WP_005790898.1 or HMPREF1056_RS06155 | -
Phosphofructokinase | ATP + D-Fructose 6-phosphate → ADP + D-Fructose 1,6-bisphosphate + H+ | cytosol | 2.7.1.11 | 997883.3.306_22.peg or 997883.3.3306_22.peg | -
Pyrophosphate--fructose 6-phosphate 1-phosphotransferase, beta subunit (EC 2.7.1.90) | D-Fructose 6-phosphate + Diphosphate → D-Fructose 1,6-bisphosphate + H+ + phosphate | cytosol | 2.7.1.90 | 997883.3.3900_26.peg | -
Glucose-6-Phosphate Isomerase | D-Glucose 6-phosphate ⇌ D-Fructose 6-phosphate | cytosol | 5.3.1.9 | 997883.3.3489_27.peg | -
aldose 1-epimerase (glucose), reversible | beta D-glucose ⇌ D-glucose | cytosol | 5.1.3.3 | HMPREF1056_RS01815 or HMPREF1056_RS19995 or HMPREF1056_RS14055 | -
Hexokinase (D-Glucose:ATP) | ATP + D-glucose → ADP + D-Glucose 6-phosphate + H+ | cytosol | 2.7.1.1, 2.7.1.2 | (HMPREF1056_RS19120 or WP_005784451.1) or (HMPREF1056_RS09105 or WP_005788030.1) | -
alpha-D-Glucose 6-phosphate ketol-isomerase | D-Glucose 6-phosphate ⇌ beta-D-glucose 6-phosphate | cytosol | 5.3.1.9 | HMPREF1056_RS06155 or WP_005790898.1 | -
phosphoglucomutase | beta D-Glucose 1-phosphate ⇌ beta-D-glucose 6-phosphate | cytosol | 5.4.2.2 | (WP_005798173.1 or HMPREF1056_RS06145) or (WP_005798173.1 or HMPREF1056_RS06145) | -
Phosphoglucomutase | D-Glucose 1-phosphate ⇌ D-Glucose 6-phosphate | cytosol | 5.4.2.2, 5.4.2.5, 5.4.2.8 | (WP_005795303.1 or WP_005791020.1) or (HMPREF1056_RS06145 or WP_005798173.1) | -
ATPD-glucose 6-phosphotransferase | ATP + beta D-glucose → ADP + beta-D-glucose 6-phosphate + H+ | cytosol | 2.7.1.1 | (WP_005784451.1 or HMPREF1056_RS19120) or (WP_005788030.1 or HMPREF1056_RS09105) | -
3-Phospho-D-erythronate hydro-lyase | 3-Phospho-D-erythronate ⇌ H2O + Phosphoenol-4-deoxy-3-tetrulosonate | cytosol | - | HMPREF1056_RS15595 or WP_005795541.1 | -
Phosphofructokinase | ATP + D-Tagatose 6-phosphate → ADP + H+ + D-Tagatose 1,6-biphosphate | cytosol | 2.7.1.11 | (HMPREF1056_RS06840 or WP_005790668.1 or HMPREF1056_RS20560 or WP_005796816.1) or (HMPREF1056_RS14065 or WP_005786505.1) | -
Phosphoglycerate Mutase | D-Glycerate 2-phosphate ⇌ 3-Phospho-D-glycerate | cytosol | 5.4.2.1, 5.4.2.11, 5.4.2.12 | 997883.3.4066_33.peg | -

Genes: HMPREF1056_RS06145, WP_005798173.1, WP_005793368.1, WP_032535266.1, HMPREF1056_RS06410, HMPREF1056_RS05625, 997883.3.1269_3.peg, 997883.3.4065_4.peg, 997883.3.4116_5.peg, 997883.3.1895_9.peg, WP_005786505.1, HMPREF1056_RS14065, HMPREF1056_RS06155, WP_005790898.1, HMPREF1056_RS01815, HMPREF1056_RS19995, HMPREF1056_RS14055, HMPREF1056_RS19120, WP_005784451.1, HMPREF1056_RS09105, WP_005788030.1, HMPREF1056_RS14200, HMPREF1056_RS21470, WP_005797088.1, HMPREF1056_RS14210, HMPREF1056_RS14790, HMPREF1056_RS15595, WP_005795541.1, 997883.3.306_22.peg, 997883.3.3306_22.peg, 997883.3.3900_26.peg, HMPREF1056_RS06840, WP_005790668.1, HMPREF1056_RS20560, WP_005796816.1, 997883.3.3489_27.peg, 997883.3.4083_30.peg, 997883.3.4066_33.peg, WP_005795303.1, WP_005791020.1, WP_005788068.1, HMPREF1056_RS08855, WP_005797879.1, HMPREF1056_RS07295, 997883.3.4304_36.peg, 997883.3.3691_45.peg